A KEGG organism pathway
Organism: Lacticaseibacillus paracasei subsp. paracasei (Prokaryotes > Bacteria > Bacilli > Lacticaseibacillus)
Genes are placed on KEGG's reference pathway by orthology. The organism may not use every step.

[Reaction sequence 1]
Step 1: D-Glucose 1-phosphate => dTDP-glucose. dTTP + D-Glucose 1-phosphate <=> Diphosphate + dTDP-glucose (R02328, EC 2.7.7.24). Catalysed by glucose-1-phosphate thymidylyltransferase: LBPC_2381.
Step 2: dTDP-glucose => dTDP-4-oxo-6-deoxy-D-glucose. dTDP-glucose <=> dTDP-4-oxo-6-deoxy-D-glucose + H2O (R06513, EC 4.2.1.46). Catalysed by dTDP-glucose 4,6-dehydratase: LBPC_2379.
Step 3: dTDP-4-oxo-6-deoxy-D-glucose <=> dTDP-4-dehydro-beta-L-rhamnose (R06514, EC 5.1.3.13). Catalysed by dTDP-4-dehydrorhamnose 3,5-epimerase: LBPC_2380.
Step 4: dTDP-4-dehydro-beta-L-rhamnose => dTDP-L-rhamnose. dTDP-L-rhamnose + NADP+ <=> dTDP-4-dehydro-beta-L-rhamnose + NADPH + H+ (R02777, EC 1.1.1.133). Catalysed by dTDP-4-dehydrorhamnose reductase: LBPC_2378.

[Further reactions]
* D-Glucose 1-phosphate <=> D-Glucose 6-phosphate (R08639, EC 5.4.2.2). Catalysed by phosphoglucomutase: LBPC_0889.
* 1D-myo-Inositol 3-phosphate => myo-Inositol. 1D-myo-Inositol 3-phosphate + H2O <=> myo-Inositol + Orthophosphate (R01187, EC 3.1.3.25). Catalysed by myo-inositol-1(or 4)-monophosphatase: LBPC_1243.
* D-Glucose => D-Glucose 6-phosphate. ATP + D-Glucose <=> ADP + D-Glucose 6-phosphate (R00299, EC 2.7.1.2). Catalysed by glucokinase: LBPC_1581.

Name of this pathway: Streptomycin biosynthesis - Lacticaseibacillus paracasei subsp. paracasei
KEGG pathway lpap00521
Class: Metabolism > Biosynthesis of other secondary metabolites

[Modules complete in this genome]
* dTDP-L-Rha biosynthesis, Glc-1P => dTDP-L-Rha (M00793)
